SRR9274929.asm1 (Gibbons-Lab/2021_microbiome_course_data), a genome-scale metabolic model of an organism or community that the file does not name: subsystems with one or two reactions
The model file names no subsystems; reactions are grouped by the subsystem or pathway that their identifiers have in BiGG, VMH, KEGG or MetaCyc, so a group may be only a fragment of its pathway.

1 2 Propanediol Catabolism
- (R)-Propane-1,2-diol -> H2O + Propanal in the cytosol. R Propane 1 2 diol dehydratase, no gene assigned.

Pantothenate and CoA biosynthesis
- 2-Dehydropantoate <-> 3-Methyl-2-oxobutanoate + Formaldehyde in the cytosol. 2-dehydropantoate formaldehyde-lyase (3-methyl-2-oxobutanoate-forming) (EC 2.1.2.11, 4.1.2.12), no gene assigned.

Ubiquinone and other terpenoid-quinone biosynthesis
- 2-Oxoglutarate + H+ + Isochorismate <-> 2-Succinyl-6-hydroxy-2,4-cyclohexadiene-1-carboxylate + CO2 + Pyruvate in the cytosol. 2 succinyl 6 hydroxy 2 4 cyclohexadiene 1 carboxylate synthase (EC 2.2.1.9, 2.5.1.64, 4.1.1.71, 4.1.3.-, 4.2.99.20), no gene assigned.
- All-trans-Heptaprenyl diphosphate + Isopentenyl diphosphate -> All-trans-Octaprenyl diphosphate + Diphosphate in the cytosol. R05611, no gene assigned.

Aromatic Compounds Degradation, B Ketoadipate pathway
- 3-Oxoadipate + Succinyl-CoA -> 3-Oxoadipyl-CoA + Succinate in the cytosol. 3-oxoadipate CoA-transferase (EC 2.8.3.6), no gene assigned.

Benzoate degradation
- CoA + 3-Oxoadipyl-CoA -> Acetyl-CoA + Succinyl-CoA in the cytosol. 3-oxoadipyl-CoA thiolase (EC 2.3.1.16, 2.3.1.174), no gene assigned.

Urea cycle and metabolism of amino groups
- 4-Aminobutanal + H2O + NADP+ <-> 4-Aminobutanoate + 2 H+ + NADPH in the cytosol. 4-Aminobutyraldehyde:NAD+ oxidoreductase (EC 1.2.1.3), encoded by k141_594_43.

Aromatic Acid Breakdown
- 4-Hydroxyphenylacetaldehyde + H2O + NAD+ <-> 4-Hydroxyphenylacetate + 2 H+ + NADH in the cytosol. Aldehyde dehydrogenase  4 hydroxyphenylacetaldehyde  NAD (EC 1.2.1.53), encoded by k141_594_43.

Aminosugars metabolism
- N-Acetyl-D-glucosamine 6-phosphate <-> N-Acetyl-D-glucosamine 1-phosphate in the cytosol. Phosphoacetylglucosamine mutase (EC 5.4.2.3), encoded by k141_1849_79.

Selenoamino acid metabolism
- O-Acetyl-L-serine + Selenide -> Acetate + Selenocysteine in the cytosol. O3-Acetyl-L-serine acetate-lyase (adding hydrogen sulfide), cytosol (EC 2.5.1.47), encoded by k141_1038_11.
- NADPH + Selenocysteine -> L-Alanine + NADP+ + Selenide in the cytosol. Selenocysteine lyase (nadph), encoded by k141_1924_5.

Alternate Carbon, Butanediol Metabolism
- R Acetoin + CoA + NAD+ -> Acetaldehyde + Acetyl-CoA + H+ + NADH in the cytosol. Acetoin dehydrogenase, encoded by k141_2441_3.

Pyruvate Met
- Acetyl phosphate + H2O -> Acetate + H+ + Phosphate in the cytosol. Acylphosphatase (2) (EC 3.6.1.7), encoded by k141_742_36.

aminophosphonate metabolism
- 2-Aminoethylphosphonate + Pyruvate -> Phosphonoacetaldehyde + L-Alanine + H+ in the cytosol. 2 aminoethylphosphonate pyruvate transaminase (EC 2.6.1.37), no gene assigned.

Coenzymes and prosthetic groups
- 5-amino-1-(5-phospho-D-ribosyl)imidazole + H2O -> 4-Amino-5-hydroxymethyl-2-methylpyrimidine + Glycolaldehyde + 0.5 O2 + Phosphate in the cytosol. 4 amino 5 hydroxymethyl 2 methylpyrimidine synthetase, encoded by k141_2522_16.

Amino acid metabolism: Cysteine and Methionine metabolism
- O Acetyl L homoserine + Hydrogen sulfide -> Acetate + L-Homocysteine + H+ in the cytosol. O-aceytlhomoserine thiol lyase, encoded by k141_2406_26.

IMP Biosynthesis
- 5-amino-1-(5-phospho-D-ribosyl)imidazole + CO2 <-> 5-amino-1-(5-phospho-D-ribosyl)imidazole-4-carboxylate + H+ in the cytosol. Phosphoribosylaminoimidazole carboxylase (EC 4.1.1.21), encoded by k141_594_48 or k141_594_49 or (k141_594_48 and k141_594_49).

Stickland Reaction
- (S)-3-Methyl-2-oxopentanoate + L-Glutamate <-> 2-Oxoglutarate + L-Isoleucine in the cytosol. Branched-chain-amino-acid transaminase, encoded by k141_1924_22.
- 2-Oxoglutarate + D-Alanine <-> D-Glutamate + Pyruvate in the cytosol. D-alanine transaminase (EC 2.6.1.21), encoded by k141_422_7.

Glycerolipid metabolism
- D-Glyceraldehyde + H+ + NADPH <-> Glycerol + NADP+ in the cytosol. Alcohol dehydrogenase  glycerol  NADP (EC 1.1.1.2, 1.1.1.21, 1.1.1.372, 1.1.1.72), encoded by k141_1057_23 or k141_1849_10 or k141_431_1 or k141_594_31 or k141_742_38.
- D-Glyceraldehyde + H2O + NAD+ -> (R)-Glycerate + 2 H+ + NADH in the cytosol. D-Glyceraldehyde dehydrogenase (EC 1.2.1.3), encoded by k141_594_43.

Lysine degradation
- H2O + (S)-Methylmalonate semialdehyde + NAD+ <-> 2 H+ + Methylmalonate + NADH in the cytosol. ALDH_1, no gene assigned.
- Glutaryl-CoA mitochondria <-> Crotonoyl-CoA + CO2 + H+ in the cytosol. GCDH, no gene assigned.

Other Amino Acid Metabolism
- Acetamide + H2O -> Acetate + Ammonium in the cytosol. Amidase (EC 3.5.1.4), encoded by k141_1811_162 or k141_1811_33.
- Choline + NAD+ -> Betaine aldehyde + H+ + NADH in the cytosol. Choline dehydrogenase (EC 1.1.1.1), encoded by k141_1057_23 or k141_431_1.

Ubiquinone Biosynthesis
- 2-Demethylmenaquinone 8 + S-Adenosyl-L-methionine + H+ -> S-Adenosyl-L-homocysteine + Menaquinol 8 in the cytosol. S-adenosylmethione:2-demthylmenaquinone methyltransferase (menaquinone 8), no gene assigned.

beta-Alanine metabolism
- Beta-Alanine + Pyruvate <-> L-Alanine + Malonate semialdehyde in the cytosol. B alanine pyruvate aminotransferase (EC 2.6.1.18), encoded by k141_1195_4.

Cofactor and Prosthetic Group Biosynthesis, Pantothenate and CoA Biosynthesis
- ATP + H+ + Pantetheine 4'-phosphate -> Dephospho-CoA + Diphosphate in the cytosol. ATP:pantetheine-4'-phosphate adenylyltransferase (EC 2.7.7.3), encoded by k141_1811_36.

Alternate Carbon and Nitrogen source, Dipeptide Metabolism
- Beta Alaninamide + H2O -> Beta-Alanine + Ammonium in the cytosol. Beta Alaninamide amidohydrolase, encoded by k141_1811_33.

Cell Envelope Biosynthesis, Cellulose Metabolism
- Cellobiose + H2O -> 2 D-Glucose in the periplasm. Beta glucosidase  periplasmic, encoded by k141_1327_31.

Cellulose Metabolism
- Cellobiose + Phosphate <-> D-Glucose 1-phosphate + D-Glucose in the cytosol. Cellobiose phosphorylase (EC 2.4.1.20), encoded by k141_400_1.

Other function
- Choline + FAD -> Betaine aldehyde + FADH2 in the cytosol. Choline dehydrogenase  FAD dependent (EC 1.1.99.1), encoded by k141_1327_15.

Carbon metabolism
- Carbon monoxide + 2 Oxidized ferredoxin + H2O <-> CO2 + 2 Reduced ferredoxin + 2 H+ in the cytosol. MNXR26399, encoded by k141_863_1.

Aromatic Compounds Degradation, Phenylacetyl CoA Catabolom
- 2 Ferricytochrome c C42H52FeN8O6S2 [cytosol] + Reduced pyrroloquinoline-quinone [periplasm] -> 2 Ferrocytochrome c C42H53FeN8O6S2 [cytosol] + Pyrroloquinoline-quinone [periplasm]. Cytochrome c reductase  pqq dependent, no gene assigned.
- H2O + Phenethylamine + Pyrroloquinoline-quinone -> Ammonium + Phenylacetaldehyde + Reduced pyrroloquinoline-quinone in the periplasm. Phenethylamine pqq  oxidoreductase  deaminating, encoded by k141_613_2.

Membrane bioenergetics
- 2 H+ [cytosol] + Menaquinol 7 [cytosol] + 0.5 O2 [cytosol] -> H2O [cytosol] + 2 H+ [extracellular space] + Menaquinone 7 [cytosol]. Menaquinol oxidase  71 protons, encoded by k141_1174_1 and k141_989_1.
- FMN C17H19N4O9P + H+ + NADPH -> Flavin mononucleotide reduced C17H21N4O9P + NADP+ in the cytosol. FMN reductase  NADPH dependent, no gene assigned.

Alternate Carbon and Nitrogen source, Ectoine Metabolism
- L-2,4-Diaminobutanoate + 2-Oxoglutarate + H+ <-> L-Aspartate 4-semialdehyde + L-Glutamate in the cytosol. DABA aminotransferase, encoded by k141_1195_4.

One carbon pool by folate
- 7,8-Dihydrofolate + H+ + NADH -> NAD+ + 5,6,7,8-Tetrahydrofolate in the cytosol. Dihydrofolate reductase (NAD+) (EC 1.5.1.3), encoded by k141_1424_66.
- S Aminomethyldihydrolipoylprotein CH6NS2X + 5,6,7,8-Tetrahydrofolate -> Dihydrolipolprotein H2S2X + 5,10-Methylenetetrahydrofolate + Ammonium in the cytosol. Glycine cleavage complex (EC 2.1.2.10), no gene assigned.

Alternate Carbon, Ascorbate and Aldarate Metabolism
- 2,5-diketo-D-gluconate + H+ + NADPH -> 2-Dehydro-D-gluconate + NADP+ in the cytosol. 2 5 diketo D gluconate reductase, encoded by k141_742_38.
- D-Glucuronate + H2O + NAD+ <-> D-Glucarate + 2 H+ + NADH in the cytosol. Glucoronate dehydrogenase, no gene assigned.

Methionine Salvage
- 2,3-diketo-5-methylthio-1-phosphopentane + H2O -> 1,2-Dihydroxy-5-(methylthio)pent-1-en-3-one + Phosphate in the cytosol. Enolase-phosphatase E1 (EC 3.1.3.77), no gene assigned.

Methane metabolism
- Formate + NAD+ -> CO2 + NADH in the cytosol. Formate dehydrogenase (EC 1.2.1.2), encoded by k141_418_1.

Cholesterol metabolism
- Farnesyl diphosphate + Isopentenyl diphosphate -> Geranylgeranyl diphosphate + Diphosphate in the cytosol. Farnesyltranstransferase (EC 2.5.1.29), encoded by k141_2522_30 or k141_422_2.
- Acetoacetyl-CoA + Acetyl-CoA + H2O -> CoA + H+ + Hydroxymethylglutaryl CoA in the cytosol. Hydroxymethylglutaryl CoA synthase (EC 2.3.3.10), no gene assigned.

Vitamin B12 and protoheme metabolism
- Adenosyl cobinamide + GTP <-> Adenosyl cobinamide phosphate + GDP + H+ in the cytosol. GDOCBIK, no gene assigned.
- Menaquinone 8 + Protoporphyrinogen IX -> 4 H+ + Menaquinol 8 + Protoporphyrin in the cytosol. P9DH, no gene assigned.

Glucan Metabolism
- Beta-1,3/1,4-glucan (Barley, n=4, Glc beta1->3,4 Glc) + 3 H2O -> 4 D-Glucose in the cytosol. Glucan hydrolysis by beta-1,4- and beta-1,3 glucosidase, encoded by k141_1327_31 or k141_2236_2.
- Beta-1,3/1,4-glucan (Barley, n=6, Glc beta1->3,4 Glc) + 5 H2O -> 6 D-Glucose in the cytosol. Glucan hydrolysis by beta-1,4- and beta-1,3 glucosidase, encoded by k141_1327_31 or k141_2236_2.

Calvin cycle/Pentose phosphate pathway
- (R)-S-Lactoylglutathione <-> Reduced glutathione + Methylglyoxal in the cytosol. Glyoxalase I; Ni-dependent (EC 4.4.1.5), no gene assigned.
- D-Fructose 6-phosphate + Phosphate -> Acetyl phosphate + D-Erythrose 4-phosphate + H2O in the cytosol. Phosphoketolase (fructose-6-phosphate utilizing), encoded by k141_2406_54.

Glutathione metabolism
- 2 Reduced glutathione + Hydrogen peroxide -> Oxidized glutathione + 2 H2O in the cytosol. Glutathione peridoxase (EC 1.11.1.9), encoded by k141_1195_12.

Hydrogen production
- H+ + NADPH <-> Hydrogen + NADP+ in the cytosol. Bidirectional [NiFe] Hydrogenase (EC 1.12.1.3, 1.12.1.5), no gene assigned.

Lipids
- 3-Hydroxy-2-methylpropanoate + NAD+ -> H+ + S Methylmalonate semialdehyde + NADH in the cytosol. 3 hydroxyacyl CoA dehydrogenase, no gene assigned.
- Acetyl-CoA + 17 H+ + 6 Malonyl CoA + 12 NADPH -> 6 CO2 + 7 CoA + 5 H2O + 12 NADP+ + Tetradecanoate (n-C14:0) in the cytosol. B-ketoacyl synthetase (n-C14:0) (EC 2.3.1.41), encoded by k141_1985_39 and k141_944_2.

Phenylacetyl-CoA pathway
- (3S)-3-Hydroxyadipyl-CoA -> Hydrogen + 3-Oxoadipyl-CoA in the cytosol. 3-hydroxyadipyl-CoA dehydrogenase, encoded by k141_2522_74.

Sulfite metabolism
- Mercaptopyruvate + Sulfite -> Pyruvate + Thiosulfate in the cytosol. 3-Mercaptopyruvate:Cyanide Sulfurtransferase, no gene assigned.

Aromatic Compounds Degradation, Toluene Pathway
- 4-Hydroxy-2-oxohexanoic acid -> Propanal + Pyruvate in the cytosol. 4-hydroxy-2-oxopentanoate aldolase(p-xylene) (EC 4.1.2.n4, 4.1.3.39, 4.1.3.43), no gene assigned.

Citrate cycle (TCA cycle)
- Isocitrate + NAD+ <-> 2-Oxoglutarate + CO2 + NADH in the cytosol. Isocitrate dehydrogenase (NAD) (EC 1.1.1.286, 1.1.1.41), encoded by k141_1849_45.

Fatty acid elongation
- Acetyl-CoA + 20 H+ + 7 Malonyl CoA + 14 NADPH -> 7 CO2 + 8 CoA + 6 H2O + Hexadecanoate (n-C16:0) + 14 NADP+ in the cytosol. B-ketoacyl synthetase (palmitate, n-C16:0) (EC 2.3.1.41, 2.3.1.85), encoded by k141_1985_39 and k141_944_2.

L-alpha-aminoadipic acid (L-AAA) biosynthesis
- 2-Oxoglutarate + L-Lysine <-> L 2 Aminoadipate 6 semialdehyde + L-Glutamate in the cytosol. R00457, no gene assigned.

Laminarine Metabolism
- H2O + Laminaribiose -> 2 D-Glucose in the cytosol. Laminaribiase, encoded by k141_1327_31 or k141_2236_2.

Alternate Carbon
- D-Mannose <-> D-Glucose in the cytosol. Manose epimerase, encoded by k141_1413_94.

Terpenoid backbone biosynthesis
- 2-C-methyl-D-erythritol 2,4-cyclodiphosphate + Reduced ferredoxin + H+ <-> Oxidized ferredoxin + 1-hydroxy-2-methyl-2-(E)-butenyl 4-diphosphate + H2O in the cytosol. MECDPDH4E, encoded by k141_2522_33.
- 2-C-methyl-D-erythritol 2,4-cyclodiphosphate + NADPH -> 1-hydroxy-2-methyl-2-(E)-butenyl 4-diphosphate + H2O + NADP+ in the cytosol. 2C-methyl-D-erythritol 2,4 cyclodiphosphate dehydratase, encoded by k141_2522_33.

Inositol phosphate metabolism
- D-Glucose 6-phosphate <-> 1D-myo-Inositol 3-phosphate in the cytosol. 1D-myo-inositol-3-phosphate lyase (isomerizing) (EC 5.5.1.4), no gene assigned.
- H2O + 1D-myo-Inositol 3-phosphate -> Myo-Inositol + Phosphate in the cytosol. 1D-myo-Inositol 3-phosphate phosphohydrolase (EC 3.1.3.25), encoded by k141_1634_12.

Mannitol Metabolism
- D-Mannitol + NAD+ -> D-Fructose + H+ + NADH in the cytosol. Mannitol dehydrogenase (fructose) (EC 1.1.1.11, 1.1.1.67), encoded by k141_1057_15.
- D-Mannitol + NAD+ <-> H+ + D-Mannose + NADH in the cytosol. Mannitol dehydrogenase (EC 1.1.1.255), encoded by k141_1057_15.

Sulfur metabolism
- Methanethiol + 3 H2O + 3 NADP+ <-> 4 H+ + Methanesulfonate + 3 NADPH in the cytosol. Metanesulfonate reductase  NADPH2 (EC 1.8.2.2), no gene assigned.
- 2 H+ + Adenosine 3',5'-bisphosphate + Sulfate <-> H2O + 3'-Phosphoadenylyl sulfate in the cytosol. PAPSSH (EC 3.6.2.2), no gene assigned.

Channel-type facilitator
- Nitrite [cytosol] <-> Nitrite [extracellular space]. Nitrite transport, extracellular, no gene assigned.
- Zinc [extracellular space] -> Zinc [cytosol]. Cation Diffusion Facilitator (Cdf) Tcdb:2.A.4.2.3, encoded by k141_422_24.

Other
- H+ + Ammonia <-> Ammonium in the cytosol. Ammomnium proton dissociation, spontaneous (no gene).

NO3 transport
- Nitrate [extracellular space] <-> Nitrate [cytosol]. Nitrate transport, extracellular, no gene assigned.

Biomass and maintenance functions
- ATP + H2O -> ADP + H+ + Phosphate in the cytosol. Nucleoside-triphosphatase (ATP) (EC 3.6.1.15, 3.6.1.3, 3.6.1.5, 3.6.1.8, 3.6.3.1, 3.6.3.10, 3.6.3.11, 3.6.3.12, 3.6.3.14, 3.6.3.15, 3.6.3.16, 3.6.3.17, 3.6.3.18, 3.6.3.19, 3.6.3.2, 3.6.3.20, 3.6.3.21, 3.6.3.22, 3.6.3.23, 3.6.3.24, 3.6.3.25, 3.6.3.26, 3.6.3.27, 3.6.3.28, 3.6.3.29, 3.6.3.3, 3.6.3.30, 3.6.3.31, 3.6.3.32, 3.6.3.33, 3.6.3.34, 3.6.3.35, 3.6.3.36, 3.6.3.37, 3.6.3.38, 3.6.3.39, 3.6.3.4, 3.6.3.40, 3.6.3.41, 3.6.3.42, 3.6.3.43, 3.6.3.44, 3.6.3.46, 3.6.3.47, 3.6.3.48, 3.6.3.49, 3.6.3.5, 3.6.3.50, 3.6.3.51, 3.6.3.52, 3.6.3.53, 3.6.3.54, 3.6.3.6, 3.6.3.7, 3.6.3.8, 3.6.3.9, 3.6.4.1, 3.6.4.10, 3.6.4.11, 3.6.4.12, 3.6.4.13, 3.6.4.2, 3.6.4.3, 3.6.4.4, 3.6.4.5, 3.6.4.6, 3.6.4.7, 3.6.4.8, 3.6.4.9), encoded by k141_1454_2 or k141_1985_32.
- ATP + H2O -> ADP + H+ + Phosphate in the cytosol. ATP maintenance requirement (EC 3.6.1.15, 3.6.1.3, 3.6.1.5), no gene assigned.

Nitrite metabolism
- Nitrate + Reduced thioredoxin -> H2O + Nitrite + Oxidized thioredoxin in the cytosol. NTRARz, encoded by k141_1195_12.

ORN transport
- ATP [cytosol] + H2O [cytosol] + Ornithine [extracellular space] -> ADP [cytosol] + H+ [cytosol] + Ornithine [cytosol] + Phosphate [cytosol]. Ornithine transport via ABC system (EC 3.6.3.21), encoded by k141_2522_53.

TCA cycle
- ATP + Bicarbonate + Pyruvate -> ADP + H+ + Oxaloacetate + Phosphate in the cytosol. Pyruvate carboxylase (EC 6.4.1.1), encoded by k141_2052_5.
- Dihydrolipoamide + NAD+ -> H+ + Lipoamide + NADH in the cytosol. Pyruvate dehydrogenase (dihydrolipoamide dehydrogenase) reversible (EC 1.8.1.4), encoded by k141_1371_12 or k141_1424_25.

Gluconeogenesis
- H+ + Lipoamide + Pyruvate -> S-Acetyldihydrolipoamide + CO2 in the cytosol. Pyruvate dehydrogenase (lipoamide) (EC 1.2.4.1), encoded by k141_1424_25.
- S-Acetyldihydrolipoamide + CoA <-> Acetyl-CoA + Dihydrolipoamide in the cytosol. Pyruvate dehydrogenase (dihydrolipoamide) reversible (EC 2.3.1.12, 2.3.1.168), no gene assigned.

Vitamin B6 metabolism
- Pyridoxamine + Pyruvate <-> L-Alanine + Pyridoxal in the cytosol. Pyridoxamine-pyruvic transaminase, no gene assigned.
- H+ + NADPH + Pyridoxal -> NADP+ + Pyridoxine in the cytosol. Pyridoxine:NADP+ 4-oxidoreductase (EC 1.1.1.65), encoded by k141_1811_27.

Phenylalanine metabolism
- H+ + L-Phenylalanine -> CO2 + Phenethylamine in the cytosol. L-Phenylalanine carboxy-lyase (EC 4.1.1.28, 4.1.1.53), encoded by k141_1991_3.
- H2O + O2 + Phenethylamine -> Hydrogen peroxide + Ammonium + Phenylacetaldehyde in the cytosol. Phenethylamine oxidase (EC 1.4.3.21, 1.4.3.22, 1.4.3.4, 1.4.3.6), no gene assigned.

Pyruvate metabolism/TCA Reactions
- Bicarbonate + Phosphoenolpyruvate -> Oxaloacetate + Phosphate in the cytosol. Phosphoenolpyruvate carboxylase, encoded by k141_1195_21.

Phosphonate and phosphate metabolism
- Phosphonoacetaldehyde + H2O + H+ + NAD+ -> NADH + Phosphonoacetate in the cytosol. PHHL2, encoded by k141_594_43.
- H2O + Phosphonoacetate <-> Acetate + 3 H+ + Phosphate in the cytosol. PHHL, no gene assigned.

Inorganic polyphosphates metabolism
- 47 GDP + Polyphosphate 50 -> 47 GTP + Inorganic triphosphate in the cytosol. Polyphosphate utilization  GDP dependent, encoded by k141_692_22.
- 47 ATP + Inorganic triphosphate <-> 47 ADP + Polyphosphate 50 in the cytosol. Polyphosphate kinase  PolyP synthesis, encoded by k141_692_22.

Translation
- Alpha-D-Ribose 5-phosphate + Uracil -> H2O + Pseudouridine 5 phosphate in the cytosol. Pseudouridylate synthase, encoded by k141_1849_92 or k141_2522_7.

Raffinose Metabolism
- H2O + Raffinose -> D-Fructose + Melibiose in the cytosol. Raffinose hydrolyzing enzyme (EC 3.2.1.26), encoded by k141_2093_2 or k141_2522_26.

Alternate Carbon source
- H2O + Raffinose -> D-Fructose + Melibiose in the periplasm. Raffinose hydrolase (EC 3.2.1.26), encoded by k141_2522_26.

Oxidoreduction of electron transfer metabolites
- H+ + NADPH + Succinyl-CoA <-> CoA + NADP+ + Succinic semialdehyde in the cytosol. Succinyl-coA reductase (NADPH) (EC 1.2.1.76), encoded by k141_1057_23.

Thiamin Biosynthesis
- L-Cysteine + 1-deoxy-D-xylulose + L-Tyrosine -> 4-Hydroxy-benzyl alcohol + 4-Methyl-5-(2-hydroxyethyl)-thiazole + CO2 + H2O + 2 H+ + Ammonium + Pyruvate in the cytosol. THZSN, encoded by k141_1371_32.

Aminosugar metabolism
- H2O + UDP-N-acetyl-D-glucosamine <-> N-Acetyl-D-mannosamine + H+ + UDP in the cytosol. UDP-N-acetyl-D-glucosamine 2-epimerase (Hydrolysis) (EC 3.2.1.183, 5.1.3.14, 5.1.3.7), encoded by k141_163_2 or k141_2435_27.
- UDP-N-acetyl-D-glucosamine <-> UDP-N-acetyl-D-galactosamine in the cytosol. UDP-N-acetylglucosamine 4-epimerase (EC 5.1.3.2, 5.1.3.7), encoded by k141_1424_45.

Peptidoglycan Metabolism
- Undecaprenyl-diphospho-N-acetylmuramoyl-L-alanyl-gamma-D-glutamyl-L-lysyl-D-alanyl-D-alanine + UDP-N-acetyl-D-glucosamine -> H+ + Undecaprenyl-diphospho-N-acetylmuramoyl-(N-acetylglucosamine)-L-alanyl-gamma-D-glutamyl-L-lysyl-D-alanyl-D-alanine + UDP in the cytosol. UDP-N-acetylglucosamine-N-acetylmuramyl-(pentapeptide)pyrophosphoryl-undecaprenol N-acetylglucosamine transferase (EC 2.4.1.227), encoded by k141_742_6.

UREA CYCLE
- H2O + 2 H+ + Urea -> CO2 + 2 Ammonium in the cytosol. Urease (EC 3.5.1.5), encoded by k141_685_2.